A KEGG organism pathway
Organism: Mycobacterium ulcerans (Prokaryotes > Bacteria > Actinomycetota > Mycobacterium) (part 5 of 8)
Genes are placed on KEGG's reference pathway by orthology. The organism may not use every step.

[Reaction sequence 65]
Step 6: New starting compound: Aminoimidazole ribotide <=> 4-Amino-2-methyl-5-(phosphooxymethyl)pyrimidine. Aminoimidazole ribotide + S-Adenosyl-L-methionine <=> 4-Amino-2-methyl-5-(phosphooxymethyl)pyrimidine + 5'-Deoxyadenosine + L-Methionine + Formate + CO (R03472, EC 4.1.99.17). Catalysed by phosphomethylpyrimidine synthase: thiC (MUL_3600).
Step 7: 4-Amino-2-methyl-5-(phosphooxymethyl)pyrimidine <=> 4-Amino-5-hydroxymethyl-2-methylpyrimidine diphosphate. ATP + 4-Amino-2-methyl-5-(phosphooxymethyl)pyrimidine <=> ADP + 4-Amino-5-hydroxymethyl-2-methylpyrimidine diphosphate (R04509, EC 2.7.4.7). Catalysed by hydroxymethylpyrimidine/phosphomethylpyrimidine kinase: thiD (MUL_3599).
Step 8: 4-Amino-5-hydroxymethyl-2-methylpyrimidine diphosphate + 2-(2-Carboxy-4-methylthiazol-5-yl)ethyl phosphate <=> Thiamin monophosphate. 4-Amino-5-hydroxymethyl-2-methylpyrimidine diphosphate + 2-(2-Carboxy-4-methylthiazol-5-yl)ethyl phosphate <=> Thiamin monophosphate + Diphosphate + CO2 (R10712, EC 2.5.1.3). Catalysed by thiamine-phosphate pyrophosphorylase: thiE (MUL_2806).
Step 9: Thiamin monophosphate <=> Thiamin diphosphate. ATP + Thiamin monophosphate <=> ADP + Thiamin diphosphate (R00617, EC 2.7.4.16). Catalysed by thiamine-monophosphate kinase: thiL (MUL_1978).

[Reaction sequence 66 (genes listed for only part of it)]
Step 1: D-Glucose 1-phosphate <=> ADP-glucose. Reaction R00948 (glgC), as in step 3 of reaction sequence 42.
Step 2: ADP-glucose <=> Amylose. Reaction R02421. No gene is listed for this step.
Step 3: Amylose <=> Starch. Reaction R02110 (glgB, MUL_1920), as in step 5 of reaction sequence 42.
Step 4: Starch <=> Maltodextrin. Starch + n H2O <=> (n+1) Maltodextrin (R11261, EC 3.2.1.68). Catalysed by isoamylase: treX (MUL_1555).
Step 5: Maltodextrin <=> 1-alpha-D-[(1->4)-alpha-D-Glucosyl](n-1)-alpha-D-glucopyranoside (R01824, EC 5.4.99.15). Catalysed by (1->4)-alpha-D-glucan 1-alpha-D-glucosylmutase: treY (MUL_1554).
Step 6: 1-alpha-D-[(1->4)-alpha-D-Glucosyl](n-1)-alpha-D-glucopyranoside <=> alpha,alpha-Trehalose. 1-alpha-D-[(1->4)-alpha-D-Glucosyl](n-1)-alpha-D-glucopyranoside + H2O <=> alpha,alpha-Trehalose + Maltodextrin (R11256, EC 3.2.1.141). Catalysed by maltooligosyltrehalose trehalohydrolase: treZ (MUL_1553).

[Reaction sequence 67]
Step 1: L-Glutamate + L-Cysteine <=> gamma-L-Glutamyl-L-cysteine. ATP + L-Glutamate + L-Cysteine <=> ADP + Orthophosphate + gamma-L-Glutamyl-L-cysteine (R00894, EC 6.3.2.2). Catalysed by glutamate---cysteine ligase / carboxylate-amine ligase: MUL_1380, gcs2 (MUL_4094).
Step 2: New starting compound: L-Histidine <=> Hercynine. L-Histidine + 3 S-Adenosyl-L-methionine + H+ <=> Hercynine + 3 S-Adenosyl-L-homocysteine (R01169, EC 2.1.1.44). Catalysed by L-histidine Nalpha-methyltransferase: MUL_4285.
Step 3: gamma-L-Glutamyl-L-cysteine + Hercynine <=> gamma-L-Glutamyl-S-(hercyn-2-yl)-L-cysteine S-oxide. Hercynine + gamma-L-Glutamyl-L-cysteine + Oxygen <=> gamma-L-Glutamyl-S-(hercyn-2-yl)-L-cysteine S-oxide + H2O (R11013, EC 1.14.99.50). Catalysed by gamma-glutamyl hercynylcysteine S-oxide synthase: MUL_4287.
Step 4: gamma-L-Glutamyl-S-(hercyn-2-yl)-L-cysteine S-oxide <=> S-(Hercyn-2-yl)-L-cysteine S-oxide. gamma-L-Glutamyl-S-(hercyn-2-yl)-L-cysteine S-oxide + H2O <=> S-(Hercyn-2-yl)-L-cysteine S-oxide + L-Glutamate (R11021, EC 3.5.1.118). Catalysed by gamma-glutamyl hercynylcysteine S-oxide hydrolase: MUL_4286.
Step 5: S-(Hercyn-2-yl)-L-cysteine S-oxide <=> Ergothioneine. S-(Hercyn-2-yl)-L-cysteine S-oxide + Reduced acceptor <=> Ergothioneine + Pyruvate + Ammonia + Acceptor (R11023, EC 4.4.1.36). Catalysed by hercynylcysteine S-oxide lyase: csdB (MUL_4284).

[Reaction sequence 68 (genes listed for only part of it)]
Step 1: GTP <=> (8S)-3',8-Cyclo-7,8-dihydroguanosine 5'-triphosphate. GTP + S-Adenosyl-L-methionine + Reduced acceptor <=> (8S)-3',8-Cyclo-7,8-dihydroguanosine 5'-triphosphate + 5'-Deoxyadenosine + L-Methionine + Acceptor (R09394, EC 4.1.99.22). Catalysed by GTP 3',8-cyclase: moaA2 (MUL_0281).
Step 2: (8S)-3',8-Cyclo-7,8-dihydroguanosine 5'-triphosphate <=> Precursor Z. (8S)-3',8-Cyclo-7,8-dihydroguanosine 5'-triphosphate + H2O <=> Precursor Z + Diphosphate (R11372, EC 4.6.1.17). Catalysed by cyclic pyranopterin monophosphate synthase: moaC2 (MUL_0286).
Step 3: Precursor Z <=> Molybdopterin. Precursor Z + 2 Thiocarboxy-[sulfur-carrier protein] <=> Molybdopterin + 2 Sulfur-carrier protein (R09395, EC 2.8.1.12). Catalysed by molybdopterin synthase catalytic subunit: moaE2 (MUL_0284).
Step 4: Molybdopterin <=> Adenylated molybdopterin. Reaction R09726. No gene is listed for this step.
Step 5: Adenylated molybdopterin <=> Molybdoenzyme molybdenum cofactor. Adenylated molybdopterin + Molybdate <=> Molybdoenzyme molybdenum cofactor + AMP + H2O (R09735, EC 2.10.1.1). Catalysed by molybdopterin molybdotransferase: moeA2 (MUL_1390), moeA1 (MUL_4692).

[Reaction sequence 69 (genes listed for only part of it)]
Step 1: AMP <=> IMP. Reaction R00181. No gene is listed for this step.
Step 2: IMP <=> Inosine. Reaction R01126. No gene is listed for this step.
Step 3: From the substrate of step 1: AMP <=> Adenosine. Reaction R00183. No gene is listed for this step.
Step 4: Adenosine <=> Inosine. Adenosine + H2O <=> Inosine + Ammonia (R01560, EC 3.5.4.4). Catalysed by adenosine deaminase: add (MUL_1364); purine-nucleoside/S-methyl-5'-thioadenosine phosphorylase / adenosine deaminase: yfiH (MUL_3497).
Step 5: Inosine <=> Hypoxanthine. Inosine + Orthophosphate <=> Hypoxanthine + alpha-D-Ribose 1-phosphate (R01863, EC 2.4.2.1). Catalysed by purine-nucleoside phosphorylase: deoD (MUL_2673); purine-nucleoside/S-methyl-5'-thioadenosine phosphorylase / adenosine deaminase: yfiH.
Step 6: Hypoxanthine <=> Xanthine. Hypoxanthine + NAD+ + H2O <=> Xanthine + NADH + H+ (R01768, EC 1.17.1.4). Catalysed by xanthine dehydrogenase YagR molybdenum-binding subunit: coxL_1; xanthine dehydrogenase YagS FAD-binding subunit: coxM_1; xanthine dehydrogenase YagT iron-sulfur-binding subunit: coxS_1.
Step 7: Xanthine <=> Urate. Reaction R02103 (coxL_1, coxM_1, coxS_1), as in step 1 of reaction sequence 22.

[Reaction sequence 70]
Step 1: Chorismate <=> Prephenate (R01715, EC 5.4.99.5). Catalysed by chorismate mutase: MUL_2974, MUL_4413.
Step 2: Prephenate <=> Phenylpyruvate. Prephenate <=> Phenylpyruvate + H2O + CO2 (R01373, EC 4.2.1.51). Catalysed by prephenate dehydratase: pheA (MUL_5011).
Step 3: Phenylpyruvate <=> L-Phenylalanine. L-Phenylalanine + 2-Oxoglutarate <=> Phenylpyruvate + L-Glutamate (R00694, EC 2.6.1.9). Catalysed by histidinol-phosphate aminotransferase: cobC, hisC1, hisC2.

[Reaction sequence 71]
Step 1: Chorismate <=> Prephenate. Reaction R01715 (MUL_2974, MUL_4413), as in step 1 of reaction sequence 70.
Step 2: Prephenate <=> 3-(4-Hydroxyphenyl)pyruvate. Prephenate + NAD+ <=> 3-(4-Hydroxyphenyl)pyruvate + CO2 + NADH + H+ (R01728, EC 1.3.1.12). Catalysed by prephenate dehydrogenase: tyrA (MUL_4372).
Step 3: 3-(4-Hydroxyphenyl)pyruvate <=> L-Tyrosine. L-Tyrosine + 2-Oxoglutarate <=> 3-(4-Hydroxyphenyl)pyruvate + L-Glutamate (R00734, EC 2.6.1.9). Catalysed by histidinol-phosphate aminotransferase: cobC, hisC1, hisC2.

[Reaction sequence 72 (genes listed for only part of it)]
Step 1: L-Methionine <=> S-Adenosyl-L-methionine. Orthophosphate + Diphosphate + S-Adenosyl-L-methionine <=> ATP + L-Methionine + H2O (R00177, EC 2.5.1.6). Catalysed by S-adenosylmethionine synthetase: metK (MUL_1791).
Step 2: S-Adenosyl-L-methionine <=> S-Adenosyl-L-homocysteine. Reaction R04858. No gene is listed for this step.
Step 3: S-Adenosyl-L-homocysteine <=> L-Homocysteine. S-Adenosyl-L-homocysteine + H2O <=> Adenosine + L-Homocysteine (R00192, EC 3.13.2.1). Catalysed by adenosylhomocysteinase: sahH (MUL_2592).
Step 4: L-Serine + L-Homocysteine <=> L-Cystathionine. L-Serine + L-Homocysteine <=> L-Cystathionine + H2O (R01290, EC 4.2.1.22). Catalysed by cystathionine beta-synthase: cbs (MUL_0203).

[Reaction sequence 73 (genes listed for only part of it)]
Step 1: Tetrahydrofolate <=> 5,10-Methylenetetrahydrofolate. 5,10-Methylenetetrahydrofolate + Glycine + H2O <=> Tetrahydrofolate + L-Serine (R00945, EC 2.1.2.1). Catalysed by glycine hydroxymethyltransferase: glyA1 (MUL_0188), glyA2 (MUL_4902).
Step 2: 5,10-Methylenetetrahydrofolate <=> 5,10-Methenyltetrahydrofolate. 5,10-Methylenetetrahydrofolate + NADP+ <=> 5,10-Methenyltetrahydrofolate + NADPH (R01220, EC 1.5.1.5). Catalysed by methylenetetrahydrofolate dehydrogenase (NADP+) / methenyltetrahydrofolate cyclohydrolase: folD (MUL_1428).
Step 3: 5,10-Methenyltetrahydrofolate <=> 10-Formyltetrahydrofolate. 5,10-Methenyltetrahydrofolate + H2O <=> 10-Formyltetrahydrofolate + H+ (R01655, EC 3.5.4.9). Catalysed by methylenetetrahydrofolate dehydrogenase (NADP+) / methenyltetrahydrofolate cyclohydrolase: folD.
Step 4: 10-Formyltetrahydrofolate <=> Tetrahydrofolate. Reaction R00943. No gene is listed for this step.

[Reaction sequence 74 (genes listed for only part of it)]
Step 1: Pyruvate <=> (R)-2-Methylmalate. Reaction R07399. No gene is listed for this step.
Step 2: (R)-2-Methylmalate <=> 2-Methylmaleate. (R)-2-Methylmalate <=> 2-Methylmaleate + H2O (R03896, EC 4.2.1.35). Catalysed by 3-isopropylmalate/(R)-2-methylmalate dehydratase large subunit: leuC; 3-isopropylmalate/(R)-2-methylmalate dehydratase small subunit: leuD.
Step 3: 2-Methylmaleate <=> D-erythro-3-Methylmalate. 2-Methylmaleate + H2O <=> D-erythro-3-Methylmalate (R03898, EC 4.2.1.35). Catalysed by 3-isopropylmalate/(R)-2-methylmalate dehydratase large subunit: leuC; 3-isopropylmalate/(R)-2-methylmalate dehydratase small subunit: leuD.
Step 4: D-erythro-3-Methylmalate <=> 2-Oxobutanoate. 2-Oxobutanoate + CO2 + NADH + H+ <=> D-erythro-3-Methylmalate + NAD+ (R00994, EC 1.1.1.85). Catalysed by 3-isopropylmalate dehydrogenase: leuB.

[Reaction sequence 75 (genes listed for only part of it)]
Step 1: 5-(2-Hydroxyethyl)-4-methylthiazole <=> 4-Methyl-5-(2-phosphooxyethyl)thiazole. Reaction R04448. No gene is listed for this step.
Step 2: New starting compound: 4-Amino-5-hydroxymethyl-2-methylpyrimidine <=> 4-Amino-2-methyl-5-(phosphooxymethyl)pyrimidine. ATP + 4-Amino-5-hydroxymethyl-2-methylpyrimidine <=> ADP + 4-Amino-2-methyl-5-(phosphooxymethyl)pyrimidine (R03471, EC 2.7.1.49). Catalysed by hydroxymethylpyrimidine/phosphomethylpyrimidine kinase: thiD.
Step 3: 4-Amino-2-methyl-5-(phosphooxymethyl)pyrimidine <=> 4-Amino-5-hydroxymethyl-2-methylpyrimidine diphosphate. Reaction R04509 (thiD), as in step 7 of reaction sequence 65.
Step 4: 4-Amino-5-hydroxymethyl-2-methylpyrimidine diphosphate + 4-Methyl-5-(2-phosphooxyethyl)thiazole <=> Thiamin monophosphate. 4-Amino-5-hydroxymethyl-2-methylpyrimidine diphosphate + 4-Methyl-5-(2-phosphooxyethyl)thiazole <=> Diphosphate + Thiamin monophosphate (R03223, EC 2.5.1.3). Catalysed by thiamine-phosphate pyrophosphorylase: thiE.

[Reaction sequence 76 (genes listed for only part of it)]
Step 1: Putrescine <=> N-Acetylputrescine. Reaction R01156. No gene is listed for this step.
Step 2: N-Acetylputrescine <=> N4-Acetylaminobutanal. N-Acetylputrescine + H2O + Oxygen <=> N4-Acetylaminobutanal + Ammonia + Hydrogen peroxide (R04025, EC 1.4.3.4). Catalysed by monoamine oxidase: aofH_1 (MUL_1281), aofH (MUL_2487).
Step 3: N4-Acetylaminobutanal <=> 4-Acetamidobutanoate. N4-Acetylaminobutanal + NAD+ + H2O <=> 4-Acetamidobutanoate + NADH + H+ (R05050, EC 1.2.1.3). Catalysed by aldehyde dehydrogenase (NAD+): aldA (MUL_0477), aldA_1 (MUL_0939), MUL_1122, MUL_4760.
Step 4: 4-Acetamidobutanoate <=> 4-Aminobutanoate. Reaction R01987. No gene is listed for this step.

[Reaction sequence 77]
Step 1: Starch <=> D-Glucose 1-phosphate. Starch + Orthophosphate <=> Amylose + D-Glucose 1-phosphate (R02111, EC 2.4.1.1). Catalysed by glycogen phosphorylase: glgP (MUL_3934); 4-alpha-glucanotransferase: malQ (MUL_3094).
Step 2: D-Glucose 1-phosphate <=> D-Glucose 6-phosphate (R08639, EC 5.4.2.2). Catalysed by phosphoglucomutase: pgmA.

[Further reactions]
- (25R)-3alpha,7alpha,12alpha-Trihydroxy-5beta-cholestan-26-oyl-CoA <=> (25S)-3alpha,7alpha,12alpha-Trihydroxy-5beta-cholestan-26-oyl-CoA (R08734, EC 5.1.99.4). Catalysed by alpha-methylacyl-CoA racemase: mcr (MUL_0986).
- (25R)-3alpha,7alpha-Dihydroxy-5beta-cholestanoyl-CoA <=> (25S)-3alpha,7alpha-Dihydroxy-5beta-cholestanoyl-CoA (R08739, EC 5.1.99.4). Catalysed by alpha-methylacyl-CoA racemase: mcr.
- Obtusifoliol <=> 4alpha-Methyl-5alpha-ergosta-8,14,24(28)-trien-3beta-ol. Obtusifoliol + 3 [Reduced NADPH---hemoprotein reductase] + 3 Oxygen <=> 4alpha-Methyl-5alpha-ergosta-8,14,24(28)-trien-3beta-ol + Formate + 3 [Oxidized NADPH---hemoprotein reductase] + 4 H2O (R05731, EC 1.14.14.154). Catalysed by sterol 14alpha-demethylase: cyp51B1 (MUL_0473).
- 3-Hydroxypropionyl-CoA <=> Propenoyl-CoA. 3-Hydroxypropionyl-CoA <=> Propenoyl-CoA + H2O (R03045, EC 4.2.1.17). Catalysed by enoyl-CoA hydratase: echA8, echA12, echA17; 3-hydroxyacyl-CoA dehydrogenase / enoyl-CoA hydratase / 3-hydroxybutyryl-CoA epimerase: fadB.
- Propenoyl-CoA <=> Propanoyl-CoA. Propanoyl-CoA + NADP+ <=> Propenoyl-CoA + NADPH + H+ (R00919, EC 1.3.1.-). Catalysed by acrylyl-CoA reductase (NADPH): MUL_2438.
- 2-Methylfumaryl-CoA <=> 3-Methylfumaryl-CoA (R09283, EC 5.4.1.3). Catalysed by 2-methylfumaryl-CoA isomerase: MUL_3896.
- (3S)-Citramalyl-CoA <=> Acetyl-CoA + Pyruvate (R00237, EC 4.1.3.25). Catalysed by (S)-citramalyl-CoA lyase: citE_1 (MUL_4021).
- Lanosterol <=> 4,4-Dimethyl-5alpha-cholesta-8,14,24-trien-3beta-ol. Lanosterol + 3 [Reduced NADPH---hemoprotein reductase] + 3 Oxygen <=> 4,4-Dimethyl-5alpha-cholesta-8,14,24-trien-3beta-ol + Formate + 3 [Oxidized NADPH---hemoprotein reductase] + 4 H2O (R05640, EC 1.14.14.154). Catalysed by sterol 14alpha-demethylase: cyp51B1.
- 2-Hydroxy-2,4-pentadienoate <=> 4-Hydroxy-2-oxopentanoate. 2-Hydroxy-2,4-pentadienoate + H2O <=> 4-Hydroxy-2-oxopentanoate (R02601, EC 4.2.1.80). Catalysed by 2-keto-4-pentenoate hydratase: MUL_4097.
- 4-Hydroxy-2-oxopentanoate <=> Pyruvate + Acetaldehyde. Acetaldehyde + Pyruvate <=> 4-Hydroxy-2-oxopentanoate (R00750, EC 4.1.3.39). Catalysed by 4-hydroxy 2-oxovalerate aldolase: MUL_2435, MUL_4095.
- Acetaldehyde <=> Acetyl-CoA. Acetaldehyde + CoA + NAD+ <=> Acetyl-CoA + NADH + H+ (R00228, EC 1.2.1.10). Catalysed by acetaldehyde dehydrogenase / alcohol dehydrogenase: MUL_3976; acetaldehyde dehydrogenase: mhpF (MUL_2436), mhpF_1 (MUL_4096).
- OPC8-CoA <=> trans-2-Enoyl-OPC8-CoA. OPC8-CoA + FAD <=> trans-2-Enoyl-OPC8-CoA + FADH2 (R07888, EC 1.3.3.6). Catalysed by acyl-CoA oxidase: MUL_1233.
- 3-Oxo-OPC8-CoA <=> OPC6-CoA. OPC6-CoA + Acetyl-CoA <=> CoA + 3-Oxo-OPC8-CoA (R07891, EC 2.3.1.16). Catalysed by acetyl-CoA acyltransferase: MUL_0357, fadA5, fadA6_1, fadA6_3, ltp1, fadA6_4, ltp1_1.
- OPC6-CoA <=> trans-2-Enoyl-OPC6-CoA. OPC6-CoA + FAD <=> trans-2-Enoyl-OPC6-CoA + FADH2 (R07892, EC 1.3.3.6). Catalysed by acyl-CoA oxidase: MUL_1233.
- 3-Oxo-OPC6-CoA <=> OPC4-CoA. OPC4-CoA + Acetyl-CoA <=> CoA + 3-Oxo-OPC6-CoA (R07895, EC 2.3.1.16). Catalysed by acetyl-CoA acyltransferase: MUL_0357, fadA5, fadA6_1, fadA6_3, ltp1, fadA6_4, ltp1_1.
- OPC4-CoA <=> trans-2-Enoyl-OPC4-CoA. OPC4-CoA + FAD <=> trans-2-Enoyl-OPC4-CoA + FADH2 (R07896, EC 1.3.3.6). Catalysed by acyl-CoA oxidase: MUL_1233.
- 3-Oxo-OPC4-CoA <=> (+)-7-Isojasmonic acid CoA. (+)-7-Isojasmonic acid CoA + Acetyl-CoA <=> CoA + 3-Oxo-OPC4-CoA (R07899, EC 2.3.1.16). Catalysed by acetyl-CoA acyltransferase: MUL_0357, fadA5, fadA6_1, fadA6_3, ltp1, fadA6_4, ltp1_1.
- (2S)-Ethylmalonyl-CoA <=> (2R)-Ethylmalonyl-CoA (R09979, EC 5.1.99.1). Catalysed by methylmalonyl-CoA/ethylmalonyl-CoA epimerase: gloA_1.
- 2-Oxoglutarate <=> L-Glutamate. L-Glutamate + NADP+ + H2O <=> 2-Oxoglutarate + Ammonia + NADPH + H+ (R00248, EC 1.4.1.13). Catalysed by glutamate synthase (NADPH) large chain: gltB (MUL_5037); glutamate synthase (NADPH) small chain: gltD (MUL_5036).
- D-Erythrose 4-phosphate + Glycerone phosphate <=> Sedoheptulose 1,7-bisphosphate. Sedoheptulose 1,7-bisphosphate <=> Glycerone phosphate + D-Erythrose 4-phosphate (R01829, EC 4.1.2.13). Catalysed by fructose-bisphosphate aldolase, class II: fba.
- S-Adenosylmethioninamine <=> 5'-Methylthioadenosine. S-Adenosylmethioninamine + Putrescine <=> 5'-Methylthioadenosine + Spermidine (R01920, EC 2.5.1.16). Catalysed by spermidine synthase: speE (MUL_1708).
- 5'-Methylthioadenosine <=> 5-Methylthio-D-ribose. 5'-Methylthioadenosine + H2O <=> Adenine + 5-Methylthio-D-ribose (R01401, EC 3.2.2.9). Catalysed by adenosylhomocysteine nucleosidase: mtn (MUL_4862).
- 5'-Methylthioadenosine <=> S-Methyl-5-thio-D-ribose 1-phosphate. 5'-Methylthioadenosine + Orthophosphate <=> Adenine + S-Methyl-5-thio-D-ribose 1-phosphate (R01402, EC 2.4.2.28). Catalysed by 5'-methylthioadenosine phosphorylase: pnp (MUL_0634); purine-nucleoside/S-methyl-5'-thioadenosine phosphorylase / adenosine deaminase: yfiH.
- Cobalt-sirohydrochlorin <=> Cobalt-factor III. Cobalt-sirohydrochlorin + S-Adenosyl-L-methionine <=> Cobalt-factor III + S-Adenosyl-L-homocysteine (R05808, EC 2.1.1.151). Catalysed by precorrin-2 C20-methyltransferase / precorrin-3B C17-methyltransferase: cobI.
- Cobalt-precorrin 4 <=> Cobalt-precorrin 5A. Cobalt-precorrin 4 + S-Adenosyl-L-methionine <=> Cobalt-precorrin 5A + S-Adenosyl-L-homocysteine (R05810, EC 2.1.1.271). Catalysed by precorrin-4/cobalt-precorrin-4 C11-methyltransferase: cobM.
- Cobalt-precorrin 6 <=> Cobalt-dihydro-precorrin 6. Cobalt-precorrin 6 + NADH + H+ <=> Cobalt-dihydro-precorrin 6 + NAD+ (R05812, EC 1.3.1.106). Catalysed by precorrin-6A/cobalt-precorrin-6A reductase: cobK.
- Cobalt-dihydro-precorrin 6 <=> Cobalt-precorrin 7. Cobalt-dihydro-precorrin 6 + S-Adenosyl-L-methionine <=> Cobalt-precorrin 7 + S-Adenosyl-L-homocysteine + CO2 (R07774, EC 2.1.1.196). Catalysed by precorrin-6B C5,15-methyltransferase / cobalt-precorrin-6B C5,C15-methyltransferase: cobL.
- Cobalt-precorrin 7 <=> Cobalt-precorrin 8. Cobalt-precorrin 7 + S-Adenosyl-L-methionine <=> Cobalt-precorrin 8 + S-Adenosyl-L-homocysteine (R07775, EC 2.1.1.289). Catalysed by precorrin-6B C5,15-methyltransferase / cobalt-precorrin-6B C5,C15-methyltransferase: cobL.
- Cobalt-precorrin 8 <=> Cobyrinate (R05814, EC 5.4.99.60). Catalysed by precorrin-8X/cobalt-precorrin-8 methylmutase: cobH.
- Cobyrinate <=> Cob(II)yrinate a,c diamide. Cobyrinate + 2 L-Glutamine + 2 ATP + 2 H2O <=> Cob(II)yrinate a,c diamide + 2 L-Glutamate + 2 ADP + 2 Orthophosphate (R05815, EC 6.3.5.11). Catalysed by cobyrinic acid a,c-diamide synthase: cobB.
- 2,3-Dimethyl-5-phytylquinol <=> gamma-Tocopherol (R07502, EC 5.5.1.24). Catalysed by tocopherol cyclase: MUL_2705.
- 2-Methyl-6-phytylquinol <=> delta-Tocopherol (R07503, EC 5.5.1.24). Catalysed by tocopherol cyclase: MUL_2705.
- 6-Geranylgeranyl-2,3-dimethylbenzene-1,4-diol <=> gamma-Tocotrienol. gamma-Tocotrienol <=> 6-Geranylgeranyl-2,3-dimethylbenzene-1,4-diol (R10624, EC 5.5.1.24). Catalysed by tocopherol cyclase: MUL_2705.
- 6-Geranylgeranyl-2-methylbenzene-1,4-diol <=> delta-Tocotrienol. delta-Tocotrienol <=> 6-Geranylgeranyl-2-methylbenzene-1,4-diol (R10623, EC 5.5.1.24). Catalysed by tocopherol cyclase: MUL_2705.
- Geranylgeranyl diphosphate <=> Prephytoene diphosphate. 2 Geranylgeranyl diphosphate <=> Diphosphate + Prephytoene diphosphate (R02065, EC 2.5.1.32). Catalysed by 15-cis-phytoene synthase: crtB (MUL_0375).
- Prephytoene diphosphate <=> 15-cis-Phytoene. Prephytoene diphosphate <=> Diphosphate + 15-cis-Phytoene (R04218, EC 2.5.1.32). Catalysed by 15-cis-phytoene synthase: crtB.
- Dolichyl phosphate D-mannose + [Protein]-L-serine <=> (Man)1 (Ser/Thr)1. Dolichyl phosphate D-mannose + [Protein]-L-serine <=> Dolichyl phosphate + G13027 (R07620, EC 2.4.1.109). Catalysed by dolichyl-phosphate-mannose-protein mannosyltransferase: MUL_4663.
- 5-Aminopentanoate <=> 5-Oxopentanoate. 5-Aminopentanoate + 2-Oxoglutarate <=> 5-Oxopentanoate + L-Glutamate (R02274, EC 2.6.1.48). Catalysed by 4-aminobutyrate aminotransferase / (S)-3-amino-2-methylpropionate transaminase / 5-aminovalerate transaminase: gabT.
- 5-Oxopentanoate <=> Glutarate. 5-Oxopentanoate + NAD+ + H2O <=> Glutarate + NADH + H+ (R02401, EC 1.2.1.20). Catalysed by succinate-semialdehyde dehydrogenase / glutarate-semialdehyde dehydrogenase: gabD1, gabD2.
- Glutaryl-CoA <=> Crotonoyl-CoA. Glutaryl-CoA + Electron-transferring flavoprotein <=> Crotonoyl-CoA + Reduced electron-transferring flavoprotein + CO2 (R02488, EC 1.3.8.6). Catalysed by glutaryl-CoA dehydrogenase: fadE7 (MUL_2825).
- L-2-Aminoadipate 6-semialdehyde <=> L-2-Aminoadipate (R13037). Catalysed by L-aminoadipate-semialdehyde dehydrogenase: pcd (MUL_2647).
- D-Glycerate <=> 2-Phospho-D-glycerate. D-Glycerate + ATP <=> 2-Phospho-D-glycerate + ADP (R08572, EC 2.7.1.165). Catalysed by glycerate 2-kinase: MUL_3562.
- N6-(L-1,3-Dicarboxypropyl)-L-lysine <=> L-Lysine. N6-(L-1,3-Dicarboxypropyl)-L-lysine + NAD+ + H2O <=> L-Lysine + 2-Oxoglutarate + NADH + H+ (R00715, EC 1.5.1.7). Catalysed by saccharopine dehydrogenase (NAD+, L-lysine forming): MUL_2788.
- 2-Phosphoglycolate <=> Glycolate. 2-Phosphoglycolate + H2O <=> Glycolate + Orthophosphate (R01334, EC 3.1.3.18). Catalysed by phosphoglycolate phosphatase: MUL_1320.
- Glycolate + Oxygen <=> Glyoxylate + Hydrogen peroxide (R00475, EC 1.1.3.15). Catalysed by glycolate dehydrogenase FAD-linked subunit: MUL_4485.
- 3-Ketoglutaryl-[acp] methyl ester <=> 3-Hydroxyglutaryl-[acp] methyl ester. 3-Ketoglutaryl-[acp] methyl ester + NADPH + H+ <=> 3-Hydroxyglutaryl-[acp] methyl ester + NADP+ (R10116, EC 1.1.1.100). Catalysed by 3-oxoacyl-[acyl-carrier protein] reductase: MUL_0327, fabG4, MUL_3108, fab, MUL_4124, MUL_4361.
- 3-Ketopimeloyl-[acp] methyl ester <=> 3-Hydroxypimeloyl-[acp] methyl ester. 3-Ketopimeloyl-[acp] methyl ester + NADPH + H+ <=> 3-Hydroxypimeloyl-[acp] methyl ester + NADP+ (R10120, EC 1.1.1.100). Catalysed by 3-oxoacyl-[acyl-carrier protein] reductase: MUL_0327, fabG4, MUL_3108, fab, MUL_4124, MUL_4361.
- 2-epi-5-epi-Valiolone <=> 2-epi-5-epi-Valiolone 7-phosphate. ATP + 2-epi-5-epi-Valiolone <=> ADP + 2-epi-5-epi-Valiolone 7-phosphate (R11185, EC 2.7.1.188). Catalysed by 2-epi-5-epi-valiolone 7-kinase: MUL_0546.
- 2-epi-5-epi-Valiolone 7-phosphate <=> 5-epi-Valiolone 7-phosphate (R11081, EC 5.1.3.35). Catalysed by 2-epi-5-epi-valiolone 7-phosphate 2-epimerase: MUL_0548.
- 5-epi-Valiolol 7-phosphate <=> 1-epi-Valienol 7-phosphate (R11244). Catalysed by cyclitol oxidoreductase: MUL_0544.
- Guanosine <=> alpha-D-Ribose 1-phosphate. Guanosine + Orthophosphate <=> Guanine + alpha-D-Ribose 1-phosphate (R02147, EC 2.4.2.1). Catalysed by purine-nucleoside phosphorylase: deoD; purine-nucleoside/S-methyl-5'-thioadenosine phosphorylase / adenosine deaminase: yfiH.
- D-Ribulose 1-phosphate <=> Glycerone phosphate. D-Ribulose 1-phosphate <=> Glycerone phosphate + Glycolaldehyde (R12696, EC 4.1.2.17). Catalysed by L-fuculose-phosphate aldolase: fucA (MUL_0822).
- Chorismate <=> 4-Hydroxybenzoate. 4-Hydroxybenzoate + Pyruvate <=> Chorismate (R01302, EC 4.1.3.40). Catalysed by chorismate lyase: MUL_2003.
- 2-Methoxy-6-all-trans-polyprenyl-1,4-benzoquinol <=> 5-Methoxy-2-methyl-3-(all-trans-polyprenyl)benzene-1,4-diol. S-Adenosyl-L-methionine + 2-Methoxy-6-all-trans-polyprenyl-1,4-benzoquinol <=> S-Adenosyl-L-homocysteine + 5-Methoxy-2-methyl-3-(all-trans-polyprenyl)benzene-1,4-diol (R09737, EC 2.1.1.201). Catalysed by demethylmenaquinone methyltransferase / 2-methoxy-6-polyprenyl-1,4-benzoquinol methylase: menH.
- D-Xylulose <=> D-Xylulose 5-phosphate. ATP + D-Xylulose <=> ADP + D-Xylulose 5-phosphate (R01639, EC 2.7.1.17). Catalysed by xylulokinase: xylB (MUL_0824).
- trans-2,3-Dihydroxycinnamate <=> 2-Hydroxy-6-ketononatrienedioate. trans-2,3-Dihydroxycinnamate + Oxygen <=> 2-Hydroxy-6-ketononatrienedioate (R06788, EC 1.13.11.16). Catalysed by 2,3-dihydroxyphenylpropionate 1,2-dioxygenase: mhpB (MUL_0347).
- 2-(1,2-Epoxy-1,2-dihydrophenyl)acetyl-CoA <=> 2-Oxepin-2(3H)-ylideneacetyl-CoA (R09837, EC 5.3.3.18). Catalysed by 2-(1,2-epoxy-1,2-dihydrophenyl)acetyl-CoA isomerase: echA10_1 (MUL_3887).
- 3-Oxo-5,6-dehydrosuberyl-CoA <=> 5-Carboxy-2-pentenoyl-CoA. 3-Oxo-5,6-dehydrosuberyl-CoA + CoA <=> 5-Carboxy-2-pentenoyl-CoA + Acetyl-CoA (R09839, EC 2.3.1.223). Catalysed by 2-(1,2-epoxy-1,2-dihydrophenyl)acetyl-CoA isomerase: echA10_1.
- 5-Carboxy-2-pentenoyl-CoA <=> (3S)-3-Hydroxyadipyl-CoA. 5-Carboxy-2-pentenoyl-CoA + H2O <=> (3S)-3-Hydroxyadipyl-CoA (R06942, EC 4.2.1.17). Catalysed by enoyl-CoA hydratase: echA8, echA12, echA17; 3-hydroxyacyl-CoA dehydrogenase / enoyl-CoA hydratase / 3-hydroxybutyryl-CoA epimerase: fadB.
- (3S)-3-Hydroxyadipyl-CoA <=> 3-Oxoadipyl-CoA. (3S)-3-Hydroxyadipyl-CoA + NAD+ <=> 3-Oxoadipyl-CoA + NADH + H+ (R06941, EC 1.1.1.157, 1.1.1.35). Catalysed by 3-hydroxybutyryl-CoA dehydrogenase: fadB3 (MUL_2558), fadB2 (MUL_4537); 3-hydroxyacyl-CoA dehydrogenase / enoyl-CoA hydratase / 3-hydroxybutyryl-CoA epimerase: fadB.
- 3-Oxoadipyl-CoA <=> Succinyl-CoA. Succinyl-CoA + Acetyl-CoA <=> CoA + 3-Oxoadipyl-CoA (R00829, EC 2.3.1.16). Catalysed by acetyl-CoA acyltransferase: MUL_0357, fadA5, fadA6_1, fadA6_3, ltp1, fadA6_4, ltp1_1.
- Pyruvate <=> L-Alanine. L-Alanine + 2-Oxoglutarate <=> Pyruvate + L-Glutamate (R00258, EC 2.6.1.2). Catalysed by alanine-synthesizing transaminase: aspC (MUL_0573).
- (6Z,9Z,12Z,15Z,18Z,21Z)-Tetracosahexaenoyl-CoA => (2E,6Z,9Z,12Z,15Z,18Z,21Z)-Tetracosaheptaenoyl-CoA. (6Z,9Z,12Z,15Z,18Z,21Z)-Tetracosahexaenoyl-CoA + Oxygen <=> (2E,6Z,9Z,12Z,15Z,18Z,21Z)-Tetracosaheptaenoyl-CoA + Hydrogen peroxide (R07934, EC 1.3.3.6). Catalysed by acyl-CoA oxidase: MUL_1233.
- (6Z,9Z,12Z,15Z,18Z)-Tetracosapentaenoyl-CoA => (2E,6Z,9Z,12Z,15Z,18Z)-Tetracosahexaenoyl-CoA. (6Z,9Z,12Z,15Z,18Z)-Tetracosapentaenoyl-CoA + Oxygen <=> (2E,6Z,9Z,12Z,15Z,18Z)-Tetracosahexaenoyl-CoA + Hydrogen peroxide (R07950, EC 1.3.3.6). Catalysed by acyl-CoA oxidase: MUL_1233.
- Anthraniloyl-CoA <=> 2-Methylquinolin-4-ol. Anthraniloyl-CoA + 2 Malonyl-CoA <=> 2-Methylquinolin-4-ol + 3 CO2 + 3 CoA (R12049, EC 2.3.1.-). Catalysed by acyl carrier protein: acpM (MUL_1305), MUL_4043, MUL_4923.
- Indoleglycerol phosphate <=> Indole. Indoleglycerol phosphate <=> Indole + D-Glyceraldehyde 3-phosphate (R02340, EC 4.2.1.20). Catalysed by tryptophan synthase alpha chain: trpA; tryptophan synthase beta chain: trpB.
- 7,8-Dihydroneopterin 3'-triphosphate <=> 6-Carboxy-5,6,7,8-tetrahydropterin. 7,8-Dihydroneopterin 3'-triphosphate + H2O <=> 6-Carboxy-5,6,7,8-tetrahydropterin + Acetaldehyde + Triphosphate (R09959, EC 4.1.2.50). Catalysed by 6-pyruvoyltetrahydropterin/6-carboxytetrahydropterin synthase: MUL_1264.
- Acetate <=> Acetyl phosphate. ATP + Acetate <=> ADP + Acetyl phosphate (R00315, EC 2.7.2.1). Catalysed by acetate kinase: ackA (MUL_2812).
- Acetate <=> Acetyl-CoA. ATP + Acetate + CoA <=> AMP + Diphosphate + Acetyl-CoA (R00235, EC 6.2.1.1). Catalysed by acetyl-CoA synthetase: acs (MUL_4241).
- 2-Oxo-3-hydroxy-4-phosphobutanoate <=> O-Phospho-4-hydroxy-L-threonine. O-Phospho-4-hydroxy-L-threonine + 2-Oxoglutarate <=> 2-Oxo-3-hydroxy-4-phosphobutanoate + L-Glutamate (R05085, EC 2.6.1.52). Catalysed by phosphoserine aminotransferase: serC.
- Pyridoxine phosphate <=> Pyridoxal phosphate. Pyridoxine phosphate + Oxygen <=> Hydrogen peroxide + Pyridoxal phosphate (R00278, EC 1.4.3.5). Catalysed by pyridoxamine 5'-phosphate oxidase: pdxH (MUL_0257).
- L-4-Hydroxyphenylglycine + L-Arginine + L-Serine <=> Nocardicin G. 5 ATP + 3 L-4-Hydroxyphenylglycine + L-Arginine + L-Serine + H2O <=> 5 AMP + 5 Diphosphate + Nocardicin G + L-4-Hydroxyphenylglycyl-L-arginine (R10880). Catalysed by MbtH protein: mbtH_1 (MUL_3639).
- Thiamin monophosphate <=> Thiamine. Thiamin monophosphate + H2O <=> Thiamine + Orthophosphate (R02135, EC 3.1.3.100). Catalysed by ribosome biogenesis GTPase / thiamine phosphate phosphatase: MUL_2561.
- 17alpha-Hydroxyprogesterone <=> 5alpha-Pregnan-17alpha-ol-3,20-dione. 5alpha-Pregnan-17alpha-ol-3,20-dione + NADP+ <=> 17alpha-Hydroxyprogesterone + NADPH + H+ (R13215, EC 1.3.1.22). Catalysed by 3-oxo-5-alpha-steroid 4-dehydrogenase 1: MUL_3208.
- 2-trans,6-trans-Farnesal <=> Farnesoic acid. 2-trans,6-trans-Farnesal + NAD+ + H2O <=> Farnesoic acid + NADH + H+ (R08146, EC 1.2.1.3). Catalysed by aldehyde dehydrogenase (NAD+): aldA, aldA_1, MUL_1122, MUL_4760.
- L-Threonine <=> 2-Oxobutanoate. L-Threonine <=> 2-Oxobutanoate + Ammonia (R00996, EC 4.3.1.19). Catalysed by threonine dehydratase: ilvA (MUL_1550).
- S-Adenosyl-L-homocysteine <=> S-Ribosyl-L-homocysteine. S-Adenosyl-L-homocysteine + H2O <=> S-Ribosyl-L-homocysteine + Adenine (R00194, EC 3.2.2.9). Catalysed by adenosylhomocysteine nucleosidase: mtn.
- 7,8-Dihydroneopterin 3'-triphosphate <=> 6-Pyruvoyltetrahydropterin. 7,8-Dihydroneopterin 3'-triphosphate <=> 6-Pyruvoyltetrahydropterin + Triphosphate (R04286, EC 4.2.3.12). Catalysed by 6-pyruvoyltetrahydropterin/6-carboxytetrahydropterin synthase: MUL_1264.
- (2R)-3-Sulfolactate <=> 3-Sulfopyruvate. (2R)-3-Sulfolactate + NAD+ <=> 3-Sulfopyruvate + NADH + H+ (R07136, EC 1.1.1.37). Catalysed by malate dehydrogenase: mdh.
- L-Aspartate 4-semialdehyde <=> L-2,4-Diaminobutanoate. L-Glutamate + L-Aspartate 4-semialdehyde <=> 2-Oxoglutarate + L-2,4-Diaminobutanoate (R06977, EC 2.6.1.76). Catalysed by diaminobutyrate-2-oxoglutarate transaminase: gabT_2 (MUL_4930).
- Homogentisate <=> 4-Maleylacetoacetate. Homogentisate + Oxygen <=> 4-Maleylacetoacetate (R02519, EC 1.13.11.5). Catalysed by homogentisate 1,2-dioxygenase: MUL_2443.
- Propanoyl-CoA <=> Propenoyl-CoA. Propanoyl-CoA + Oxygen <=> Propenoyl-CoA + Hydrogen peroxide (R12356, EC 1.3.3.6). Catalysed by acyl-CoA oxidase: MUL_1233.
- 3-Oxopropanoate <=> Acetyl-CoA. 3-Oxopropanoate + CoA + NAD+ <=> Acetyl-CoA + CO2 + NADH + H+ (R00705, EC 1.2.1.18, 1.2.1.27). Catalysed by malonate-semialdehyde dehydrogenase (acetylating) / methylmalonate-semialdehyde dehydrogenase: mmsA (MUL_0837).

This pathway is Metabolic pathways - Mycobacterium ulcerans.
KEGG pathway mul01100
